# Biosynthesis of amino acids - Phragmites australis (common reed)
KEGG pathway paua01230
Organism: Phragmites australis (common reed) (Eukaryotes > Plants > Monocots > Grass family)
Genes are placed on KEGG's reference pathway by orthology. The organism may not use every step.
Class: Pathway map

This map presents a modular architecture of the biosynthesis pathways of twenty amino acids, which may be viewed as consisting of the core part and its extensions. The core part is the KEGG module for conversion of three-carbon compounds from glyceraldehyde-3P to pyruvate, together with the pathways around serine and glycine. This KEGG module is the most conserved one in the KEGG MODULE database and is found in almost all the completely sequenced genomes. The extensions are the pathways containing the reaction modules RM001, RM033, RM032, and RM002 for biosynthesis of branched-chain amino acids (left) and basic amino acids (bottom), and the pathways for biosynthesis of histidine and aromatic amino acids (top right). It is interesting to note that the so-called essential amino acids that cannot be synthesized in human and other organisms generally appear in these extensions. Furthermore, the bottom extension of basic amino acids appears to be most divergent containing multiple pathways for lysine biosynthesis and multiple gene sets for arginine biosynthesis.

Valine/isoleucine biosynthesis, pyruvate => valine / 2-oxobutanoate => isoleucine (module M00019, complete in this genome)
(1) Pyruvate => (S)-2-Acetolactate. (S)-2-Acetolactate + CO2 <=> 2 Pyruvate (R00226, EC 2.2.1.6). Catalysed by acetolactate synthase I/II/III large subunit: 133918982, 133922100; acetolactate synthase I/III small subunit: 133900670, 133919257.
(2) (S)-2-Acetolactate <=> 3-Hydroxy-3-methyl-2-oxobutanoic acid (R05071, EC 1.1.1.86). Catalysed by ketol-acid reductoisomerase: 133884896, 133916910.
(3) 3-Hydroxy-3-methyl-2-oxobutanoic acid => (R)-2,3-Dihydroxy-3-methylbutanoate. (R)-2,3-Dihydroxy-3-methylbutanoate + NADP+ <=> 3-Hydroxy-3-methyl-2-oxobutanoic acid + NADPH + H+ (R04440, EC 1.1.1.86). Catalysed by ketol-acid reductoisomerase: 133884896, 133916910.
  Alternative to steps 2-3: (S)-2-Acetolactate => (R)-2,3-Dihydroxy-3-methylbutanoate. (R)-2,3-Dihydroxy-3-methylbutanoate + NADP+ <=> (S)-2-Acetolactate + NADPH + H+ (R04439, EC 1.1.1.86). Catalysed by ketol-acid reductoisomerase: 133884896, 133916910.
(4) (R)-2,3-Dihydroxy-3-methylbutanoate => 3-Methyl-2-oxobutanoic acid. (R)-2,3-Dihydroxy-3-methylbutanoate <=> 3-Methyl-2-oxobutanoic acid + H2O (R04441, EC 4.2.1.9). Catalysed by dihydroxy-acid dehydratase: 133896105, 133899806.
(5) 3-Methyl-2-oxobutanoic acid <=> L-Valine. L-Valine + 2-Oxoglutarate <=> 3-Methyl-2-oxobutanoic acid + L-Glutamate (R01214, EC 2.6.1.42). Catalysed by branched-chain amino acid aminotransferase: 133903592, 133907291, 133911960, 133916591, 133924745.
(6) New starting compound: 2-Oxobutanoate => (S)-2-Aceto-2-hydroxybutanoate. Pyruvate + 2-Oxobutanoate <=> (S)-2-Aceto-2-hydroxybutanoate + CO2 (R08648, EC 2.2.1.6). Catalysed by acetolactate synthase I/II/III large subunit: 133918982, 133922100; acetolactate synthase I/III small subunit: 133900670, 133919257.
(7) (S)-2-Aceto-2-hydroxybutanoate <=> (R)-3-Hydroxy-3-methyl-2-oxopentanoate (R05069, EC 1.1.1.86). Catalysed by ketol-acid reductoisomerase: 133884896, 133916910.
(8) (R)-3-Hydroxy-3-methyl-2-oxopentanoate => (R)-2,3-Dihydroxy-3-methylpentanoate. (R)-2,3-Dihydroxy-3-methylpentanoate + NADP+ <=> (R)-3-Hydroxy-3-methyl-2-oxopentanoate + NADPH + H+ (R05068, EC 1.1.1.86). Catalysed by ketol-acid reductoisomerase: 133884896, 133916910.
(9) (R)-2,3-Dihydroxy-3-methylpentanoate => (S)-3-Methyl-2-oxopentanoic acid. (R)-2,3-Dihydroxy-3-methylpentanoate <=> (S)-3-Methyl-2-oxopentanoic acid + H2O (R05070, EC 4.2.1.9). Catalysed by dihydroxy-acid dehydratase: 133896105, 133899806.
(10) (S)-3-Methyl-2-oxopentanoic acid <=> L-Isoleucine. L-Isoleucine + 2-Oxoglutarate <=> (S)-3-Methyl-2-oxopentanoic acid + L-Glutamate (R02199, EC 2.6.1.42). Catalysed by branched-chain amino acid aminotransferase: 133903592, 133907291, 133911960, 133916591, 133924745.

Lysine biosynthesis, DAP aminotransferase pathway, aspartate => lysine (module M00527, complete in this genome)
(1) L-Aspartate => 4-Phospho-L-aspartate. ATP + L-Aspartate <=> ADP + 4-Phospho-L-aspartate (R00480, EC 2.7.2.4). Catalysed by aspartate kinase: 133909521, 133913784, 133915006; bifunctional aspartokinase / homoserine dehydrogenase 1: 133895353, 133897199, 133901620.
(2) 4-Phospho-L-aspartate => L-Aspartate 4-semialdehyde. L-Aspartate 4-semialdehyde + Orthophosphate + NADP+ <=> 4-Phospho-L-aspartate + NADPH + H+ (R02291, EC 1.2.1.11). Catalysed by aspartate-semialdehyde dehydrogenase: 133911253, 133915391.
(3) L-Aspartate 4-semialdehyde => (2S,4S)-4-Hydroxy-2,3,4,5-tetrahydrodipicolinate. L-Aspartate 4-semialdehyde + Pyruvate <=> (2S,4S)-4-Hydroxy-2,3,4,5-tetrahydrodipicolinate + H2O (R10147, EC 4.3.3.7). Catalysed by 4-hydroxy-tetrahydrodipicolinate synthase: 133908883.
(4) (2S,4S)-4-Hydroxy-2,3,4,5-tetrahydrodipicolinate => 2,3,4,5-Tetrahydrodipicolinate. 2,3,4,5-Tetrahydrodipicolinate + NAD+ + H2O <=> (2S,4S)-4-Hydroxy-2,3,4,5-tetrahydrodipicolinate + NADH + H+ (R04198, EC 1.17.1.8). Catalysed by 4-hydroxy-tetrahydrodipicolinate reductase: 133916529, 133922175. Alternatively: 2,3,4,5-Tetrahydrodipicolinate + NADP+ + H2O <=> (2S,4S)-4-Hydroxy-2,3,4,5-tetrahydrodipicolinate + NADPH + H+ (R04199, EC 1.17.1.8). Catalysed by 4-hydroxy-tetrahydrodipicolinate reductase: 133916529, 133922175.
(5) 2,3,4,5-Tetrahydrodipicolinate => LL-2,6-Diaminoheptanedioate. LL-2,6-Diaminoheptanedioate + 2-Oxoglutarate <=> 2,3,4,5-Tetrahydrodipicolinate + L-Glutamate + H2O (R07613, EC 2.6.1.83). Catalysed by LL-diaminopimelate aminotransferase: 133910927, 133912311, 133914456, 133916286.
(6) LL-2,6-Diaminoheptanedioate <=> meso-2,6-Diaminoheptanedioate (R02735, EC 5.1.1.7). Catalysed by diaminopimelate epimerase: 133904867, 133906491.
(7) meso-2,6-Diaminoheptanedioate => L-Lysine. meso-2,6-Diaminoheptanedioate <=> L-Lysine + CO2 (R00451, EC 4.1.1.20). Catalysed by diaminopimelate decarboxylase: 133922180.

Histidine biosynthesis, PRPP => histidine (module M00026, complete in this genome)
(1) 5-Phospho-alpha-D-ribose 1-diphosphate => 1-(5-Phospho-D-ribosyl)-ATP. 1-(5-Phospho-D-ribosyl)-ATP + Diphosphate <=> ATP + 5-Phospho-alpha-D-ribose 1-diphosphate (R01071, EC 2.4.2.17). Catalysed by ATP phosphoribosyltransferase: 133897411, 133902234.
(2) 1-(5-Phospho-D-ribosyl)-ATP => Phosphoribosyl-AMP. 1-(5-Phospho-D-ribosyl)-ATP + H2O <=> Phosphoribosyl-AMP + Diphosphate (R04035, EC 3.6.1.31). Catalysed by phosphoribosyl-AMP cyclohydrolase / phosphoribosyl-ATP pyrophosphohydrolase: 133899505.
(3) Phosphoribosyl-AMP => 5-(5-Phospho-D-ribosylaminoformimino)-1-(5-phosphoribosyl)-imidazole-4-carboxamide. Phosphoribosyl-AMP + H2O <=> 5-(5-Phospho-D-ribosylaminoformimino)-1-(5-phosphoribosyl)-imidazole-4-carboxamide (R04037, EC 3.5.4.19). Catalysed by phosphoribosyl-AMP cyclohydrolase / phosphoribosyl-ATP pyrophosphohydrolase: 133899505.
(4) 5-(5-Phospho-D-ribosylaminoformimino)-1-(5-phosphoribosyl)-imidazole-4-carboxamide <=> N-(5'-Phospho-D-1'-ribulosylformimino)-5-amino-1-(5''-phospho-D-ribosyl)-4-imidazolecarboxamide (R04640, EC 5.3.1.16). Catalysed by phosphoribosylformimino-5-aminoimidazole carboxamide ribotide isomerase: 133883954.
(5) N-(5'-Phospho-D-1'-ribulosylformimino)-5-amino-1-(5''-phospho-D-ribosyl)-4-imidazolecarboxamide => D-erythro-1-(Imidazol-4-yl)glycerol 3-phosphate. N-(5'-Phospho-D-1'-ribulosylformimino)-5-amino-1-(5''-phospho-D-ribosyl)-4-imidazolecarboxamide + L-Glutamine <=> D-erythro-1-(Imidazol-4-yl)glycerol 3-phosphate + 1-(5'-Phosphoribosyl)-5-amino-4-imidazolecarboxamide + L-Glutamate (R04558, EC 4.3.2.10). Catalysed by imidazole glycerol-phosphate synthase: 133912086, 133916491.
(6) D-erythro-1-(Imidazol-4-yl)glycerol 3-phosphate => 3-(Imidazol-4-yl)-2-oxopropyl phosphate. D-erythro-1-(Imidazol-4-yl)glycerol 3-phosphate <=> 3-(Imidazol-4-yl)-2-oxopropyl phosphate + H2O (R03457, EC 4.2.1.19). Catalysed by imidazoleglycerol-phosphate dehydratase: 133889785, 133924986.
(7) 3-(Imidazol-4-yl)-2-oxopropyl phosphate => L-Histidinol phosphate. L-Histidinol phosphate + 2-Oxoglutarate <=> 3-(Imidazol-4-yl)-2-oxopropyl phosphate + L-Glutamate (R03243, EC 2.6.1.9). Catalysed by histidinol-phosphate aminotransferase: 133919647, 133921407.
(8) L-Histidinol phosphate => L-Histidinol. L-Histidinol phosphate + H2O <=> L-Histidinol + Orthophosphate (R03013, EC 3.1.3.15). Catalysed by inositol-phosphate phosphatase / L-galactose 1-phosphate phosphatase / histidinol-phosphatase: 133931074.
(9) L-Histidinol => L-Histidinal. L-Histidinol + NAD+ <=> L-Histidinal + NADH + H+ (R03012, EC 1.1.1.23). Catalysed by histidinol dehydrogenase: 133913461, 133915305.
(10) L-Histidinal => L-Histidine. L-Histidinal + H2O + NAD+ <=> L-Histidine + NADH + H+ (R01163, EC 1.1.1.23). Catalysed by histidinol dehydrogenase: 133913461, 133915305.

Shikimate pathway, phosphoenolpyruvate + erythrose-4P => chorismate (module M00022, complete in this genome)
(1) Phosphoenolpyruvate + D-Erythrose 4-phosphate => 2-Dehydro-3-deoxy-D-arabino-heptonate 7-phosphate. Phosphoenolpyruvate + D-Erythrose 4-phosphate + H2O <=> 2-Dehydro-3-deoxy-D-arabino-heptonate 7-phosphate + Orthophosphate (R01826, EC 2.5.1.54). Catalysed by 3-deoxy-7-phosphoheptulonate synthase: 133890008, 133892727, 133898880, 133912624, 133915994.
(2) 2-Dehydro-3-deoxy-D-arabino-heptonate 7-phosphate => 3-Dehydroquinate. 2-Dehydro-3-deoxy-D-arabino-heptonate 7-phosphate <=> 3-Dehydroquinate + Orthophosphate (R03083, EC 4.2.3.4). Catalysed by 3-dehydroquinate synthase: 133897381, 133901599.
(3) 3-Dehydroquinate => 3-Dehydroshikimate. 3-Dehydroquinate <=> 3-Dehydroshikimate + H2O (R03084, EC 4.2.1.10). Catalysed by 3-dehydroquinate dehydratase / shikimate dehydrogenase: 133901560, 133904972, 133906230, 133912273.
(4) 3-Dehydroshikimate => Shikimate. Shikimate + NADP+ <=> 3-Dehydroshikimate + NADPH + H+ (R02413, EC 1.1.1.25). Catalysed by 3-dehydroquinate dehydratase / shikimate dehydrogenase: 133901560, 133904972, 133906230, 133912273.
(5) Shikimate => Shikimate 3-phosphate. ATP + Shikimate <=> ADP + Shikimate 3-phosphate (R02412, EC 2.7.1.71). Catalysed by shikimate kinase: 133888151, 133919803, 133921229, 133930594.
(6) Shikimate 3-phosphate => 5-O-(1-Carboxyvinyl)-3-phosphoshikimate. Phosphoenolpyruvate + Shikimate 3-phosphate <=> Orthophosphate + 5-O-(1-Carboxyvinyl)-3-phosphoshikimate (R03460, EC 2.5.1.19). Catalysed by 3-phosphoshikimate 1-carboxyvinyltransferase: 133926179, 133930915.
(7) 5-O-(1-Carboxyvinyl)-3-phosphoshikimate => Chorismate. 5-O-(1-Carboxyvinyl)-3-phosphoshikimate <=> Chorismate + Orthophosphate (R01714, EC 4.2.3.5). Catalysed by chorismate synthase: 133912076, 133916498.

Methionine biosynthesis, aspartate => homoserine => methionine (module M00017, complete in this genome)
(1) L-Aspartate => 4-Phospho-L-aspartate. Reaction R00480 (133909521, 133913784, 133915006, 133895353, 133897199, 133901620), as in step 1 of module M00527.
(2) 4-Phospho-L-aspartate => L-Aspartate 4-semialdehyde. Reaction R02291 (133911253, 133915391), as in step 2 of module M00527.
(3) L-Aspartate 4-semialdehyde => L-Homoserine. L-Homoserine + NAD+ <=> L-Aspartate 4-semialdehyde + NADH + H+ (R01773, EC 1.1.1.3). Catalysed by bifunctional aspartokinase / homoserine dehydrogenase 1: 133895353, 133897199, 133901620. Alternatively: L-Homoserine + NADP+ <=> L-Aspartate 4-semialdehyde + NADPH + H+ (R01775, EC 1.1.1.3). Catalysed by bifunctional aspartokinase / homoserine dehydrogenase 1: 133895353, 133897199, 133901620.
(4) L-Homoserine => O-Succinyl-L-homoserine. Reaction R01777. No gene is listed for this step.
(5) O-Succinyl-L-homoserine => L-Cystathionine. Reaction R03260. No gene is listed for this step.
(6) From the product of step 3: L-Homoserine => O-Phospho-L-homoserine. ATP + L-Homoserine <=> ADP + O-Phospho-L-homoserine (R01771, EC 2.7.1.39). Catalysed by homoserine kinase: 133920174, 133920835.
(7) O-Phospho-L-homoserine => L-Cystathionine. O-Phospho-L-homoserine + L-Cysteine <=> L-Cystathionine + Orthophosphate (R13363, EC 2.5.1.160). Catalysed by plant cystathionine gamma-synthase: 133912592, 133916031.
(8) L-Cystathionine => L-Homocysteine. L-Cystathionine + H2O <=> L-Homocysteine + Ammonia + Pyruvate (R01286, EC 4.4.1.13). Catalysed by cysteine-S-conjugate beta-lyase: 133925779, 133930766.
(9) L-Homocysteine => L-Methionine. 5-Methyltetrahydropteroyltri-L-glutamate + L-Homocysteine <=> Tetrahydropteroyltri-L-glutamate + L-Methionine (R04405, EC 2.1.1.14). Catalysed by 5-methyltetrahydropteroyltriglutamate--homocysteine methyltransferase: 133906712, 133912980, 133915772.

Tryptophan biosynthesis, chorismate => tryptophan (module M00023, complete in this genome)
(1) Chorismate => Anthranilate. Chorismate + Ammonia <=> Anthranilate + Pyruvate + H2O (R00985, EC 4.1.3.27). Catalysed by anthranilate synthase component I: 133912117, 133915096; anthranilate synthase component II: 133888497, 133915578, 133924367. Alternatively: Chorismate + L-Glutamine <=> Anthranilate + Pyruvate + L-Glutamate (R00986, EC 4.1.3.27). Catalysed by anthranilate synthase component I: 133912117, 133915096; anthranilate synthase component II: 133888497, 133915578, 133924367.
(2) Anthranilate => N-(5-Phospho-D-ribosyl)anthranilate. N-(5-Phospho-D-ribosyl)anthranilate + Diphosphate <=> Anthranilate + 5-Phospho-alpha-D-ribose 1-diphosphate (R01073, EC 2.4.2.18). Catalysed by anthranilate phosphoribosyltransferase: 133911467.
(3) N-(5-Phospho-D-ribosyl)anthranilate <=> 1-(2-Carboxyphenylamino)-1-deoxy-D-ribulose 5-phosphate (R03509, EC 5.3.1.24). Catalysed by phosphoribosylanthranilate isomerase: 133883759, 133917454, 133922309, 133926815.
(4) 1-(2-Carboxyphenylamino)-1-deoxy-D-ribulose 5-phosphate => Indoleglycerol phosphate. 1-(2-Carboxyphenylamino)-1-deoxy-D-ribulose 5-phosphate <=> Indoleglycerol phosphate + CO2 + H2O (R03508, EC 4.1.1.48). Catalysed by indole-3-glycerol phosphate synthase: 133897566, 133898839, 133902483, 133924387.
(5) Indoleglycerol phosphate => L-Tryptophan. L-Serine + Indoleglycerol phosphate <=> L-Tryptophan + D-Glyceraldehyde 3-phosphate + H2O (R02722, EC 4.2.1.20). Catalysed by tryptophan synthase alpha chain: 133891329, 133892674, 133913526; tryptophan synthase beta chain: 133896322, 133898418; tryptophan synthase beta chain: 133883401.

Ornithine biosynthesis, glutamate => ornithine (module M00028, complete in this genome)
(1) L-Glutamate => N-Acetyl-L-glutamate. Acetyl-CoA + L-Glutamate <=> CoA + N-Acetyl-L-glutamate (R00259, EC 2.3.1.1). Catalysed by glutamate N-acetyltransferase / amino-acid N-acetyltransferase: 133916386; amino-acid N-acetyltransferase: 133890847, 133892312, 133915903.
(2) N-Acetyl-L-glutamate => N-Acetyl-L-glutamate 5-phosphate. ATP + N-Acetyl-L-glutamate <=> ADP + N-Acetyl-L-glutamate 5-phosphate (R02649, EC 2.7.2.8). Catalysed by acetylglutamate kinase: 133921616, 133924707.
(3) N-Acetyl-L-glutamate 5-phosphate => N-Acetyl-L-glutamate 5-semialdehyde. N-Acetyl-L-glutamate 5-semialdehyde + Orthophosphate + NADP+ <=> N-Acetyl-L-glutamate 5-phosphate + NADPH + H+ (R03443, EC 1.2.1.38). Catalysed by N-acetyl-gamma-glutamyl-phosphate reductase: 133910673, 133915847.
(4) N-Acetyl-L-glutamate 5-semialdehyde => N-Acetylornithine. N-Acetylornithine + 2-Oxoglutarate <=> N-Acetyl-L-glutamate 5-semialdehyde + L-Glutamate (R02283, EC 2.6.1.11). Catalysed by acetylornithine aminotransferase: 133928361.
(5) N-Acetylornithine => L-Ornithine. N-Acetylornithine + H2O <=> Acetate + L-Ornithine (R00669, EC 3.5.1.14, 3.5.1.16). Catalysed by acetylornithine deacetylase: 133921497; aminoacylase: 133895566, 133926453. Alternatively: N-Acetylornithine + L-Glutamate <=> L-Ornithine + N-Acetyl-L-glutamate (R02282, EC 2.3.1.35). Catalysed by glutamate N-acetyltransferase / amino-acid N-acetyltransferase: 133916386.

Glycolysis, core module involving three-carbon compounds (module M00002, complete in this genome)
(1) Glycerone phosphate <=> D-Glyceraldehyde 3-phosphate. D-Glyceraldehyde 3-phosphate <=> Glycerone phosphate (R01015, EC 5.3.1.1). Catalysed by triosephosphate isomerase (TIM): 133891817, 133896402, 133897265, 133901616, 133909127.
(2) D-Glyceraldehyde 3-phosphate <=> 3-Phospho-D-glyceroyl phosphate. D-Glyceraldehyde 3-phosphate + Orthophosphate + NAD+ <=> 3-Phospho-D-glyceroyl phosphate + NADH + H+ (R01061, EC 1.2.1.12). Catalysed by glyceraldehyde 3-phosphate dehydrogenase (phosphorylating): 133883583, 133895263, 133898720, 133911222, 133911236, 133918444, 133919229, 133921827, 133922593.
(3) 3-Phospho-D-glyceroyl phosphate <=> 3-Phospho-D-glycerate. ATP + 3-Phospho-D-glycerate <=> ADP + 3-Phospho-D-glyceroyl phosphate (R01512, EC 2.7.2.3). Catalysed by phosphoglycerate kinase: 133884574, 133903684, 133918437, 133922603, 133927190, 133929146.
(4) 3-Phospho-D-glycerate <=> 2-Phospho-D-glycerate. 2-Phospho-D-glycerate <=> 3-Phospho-D-glycerate (R01518, EC 5.4.2.11, 5.4.2.12). Catalysed by 2,3-bisphosphoglycerate-dependent phosphoglycerate mutase: 133921215, 133930658; 2,3-bisphosphoglycerate-independent phosphoglycerate mutase: 133909006, 133912436, 133923138; 2,3-bisphosphoglycerate-dependent phosphoglycerate mutase: 133895279, 133898619.
(5) 2-Phospho-D-glycerate <=> Phosphoenolpyruvate. 2-Phospho-D-glycerate <=> Phosphoenolpyruvate + H2O (R00658, EC 4.2.1.11). Catalysed by enolase 1/2/3: 133896726, 133901679, 133903573, 133907405, 133912131, 133916452, 133930904.
(6) Phosphoenolpyruvate => Pyruvate. ATP + Pyruvate <=> ADP + Phosphoenolpyruvate (R00200, EC 2.7.1.40). Catalysed by pyruvate kinase: 133886702, 133886856, 133889766, 133891172, 133893398, 133899528, 133900407, 133903706, 133904686, 133905856, 133907663, 133908404, 133910052, 133912415, 133913521, 133916193, 133917109, 133925252.

Pentose phosphate pathway, non-oxidative phase, fructose-6P => ribose-5P (module M00007, complete in this genome)
(1) D-Fructose 6-phosphate + D-Glyceraldehyde 3-phosphate <=> D-Erythrose 4-phosphate + D-Xylulose 5-phosphate (R01067, EC 2.2.1.1). Catalysed by transketolase: 133926178, 133930917.
(2) D-Erythrose 4-phosphate + D-Fructose 6-phosphate <=> Sedoheptulose 7-phosphate + D-Glyceraldehyde 3-phosphate. Sedoheptulose 7-phosphate + D-Glyceraldehyde 3-phosphate <=> D-Erythrose 4-phosphate + D-Fructose 6-phosphate (R08575, EC 2.2.1.2). Catalysed by transaldolase: 133899213, 133909511, 133927786.
(3) Sedoheptulose 7-phosphate + D-Glyceraldehyde 3-phosphate <=> D-Ribose 5-phosphate + D-Xylulose 5-phosphate (R01641, EC 2.2.1.1). Catalysed by transketolase: 133926178, 133930917.
(4) D-Xylulose 5-phosphate <=> D-Ribulose 5-phosphate. D-Ribulose 5-phosphate <=> D-Xylulose 5-phosphate (R01529, EC 5.1.3.1). Catalysed by ribulose-phosphate 3-epimerase: 133902361, 133911686, 133916840.
(5) D-Ribulose 5-phosphate <=> D-Ribose 5-phosphate. D-Ribose 5-phosphate <=> D-Ribulose 5-phosphate (R01056, EC 5.3.1.6). Catalysed by ribose 5-phosphate isomerase A: 133889107, 133891459, 133892756, 133915314, 133923990.

Citrate cycle, first carbon oxidation, oxaloacetate => 2-oxoglutarate (module M00010, complete in this genome)
(1) Oxaloacetate + Acetyl-CoA => Citrate. Citrate + CoA <=> Acetyl-CoA + H2O + Oxaloacetate (R00351, EC 2.3.3.1). Catalysed by citrate synthase: 133918549, 133922367, 133922479.
(2) Citrate => Isocitrate. Citrate <=> cis-Aconitate + H2O (R01325, EC 4.2.1.3). Catalysed by aconitate hydratase: 133888031, 133896343, 133898336, 133899195, 133911536, 133916961. Then: Isocitrate <=> cis-Aconitate + H2O (R01900, EC 4.2.1.3). Catalysed by aconitate hydratase: 133888031, 133896343, 133898336, 133899195, 133911536, 133916961. Alternatively: Citrate <=> Isocitrate (R01324, EC 4.2.1.3). Catalysed by aconitate hydratase: 133888031, 133896343, 133898336, 133899195, 133911536, 133916961.
(3) Isocitrate => 2-Oxoglutarate. Isocitrate + NADP+ <=> Oxalosuccinate + NADPH + H+ (R01899, EC 1.1.1.42). Catalysed by isocitrate dehydrogenase: 133884889, 133888509, 133906297, 133908392, 133916956, 133924554. Then: Oxalosuccinate <=> 2-Oxoglutarate + CO2 (R00268, EC 1.1.1.42). Catalysed by isocitrate dehydrogenase: 133884889, 133888509, 133906297, 133908392, 133916956, 133924554. Alternatively: Isocitrate + NADP+ <=> 2-Oxoglutarate + CO2 + NADPH + H+ (R00267, EC 1.1.1.42). Catalysed by isocitrate dehydrogenase: 133884889, 133888509, 133906297, 133908392, 133916956, 133924554. Alternatively: Isocitrate + NAD+ <=> 2-Oxoglutarate + CO2 + NADH + H+ (R00709, EC 1.1.1.41). Catalysed by isocitrate dehydrogenase (NAD+): 133888811, 133899485, 133910006, 133919213, 133921845, 133924425.

Phenylalanine biosynthesis, chorismate => arogenate => phenylalanine (module M00910, complete in this genome)
(1) Chorismate <=> Prephenate (R01715, EC 5.4.99.5). Catalysed by chorismate mutase: 133895651, 133898606, 133908814, 133921470, 133922542.
(2) Prephenate => L-Arogenate. Oxaloacetate + L-Arogenate <=> L-Aspartate + Prephenate (R01731, EC 2.6.1.78). Catalysed by bifunctional aspartate aminotransferase and glutamate/aspartate-prephenate aminotransferase: 133885701, 133928939. Alternatively: L-Arogenate + 2-Oxoglutarate <=> Prephenate + L-Glutamate (R07276, EC 2.6.1.79). Catalysed by bifunctional aspartate aminotransferase and glutamate/aspartate-prephenate aminotransferase: 133885701, 133928939.
(3) L-Arogenate => L-Phenylalanine. L-Arogenate <=> L-Phenylalanine + H2O + CO2 (R00691, EC 4.2.1.51, 4.2.1.91). Catalysed by arogenate/prephenate dehydratase: 133888821, 133892735, 133897621, 133902225, 133902899, 133903804, 133907766, 133912238, 133916351, 133924157.

Serine biosynthesis, glycerate-3P => serine (module M00020, complete in this genome)
(1) 3-Phospho-D-glycerate <=> 3-Phosphonooxypyruvate. 3-Phospho-D-glycerate + NAD+ <=> 3-Phosphonooxypyruvate + NADH + H+ (R01513, EC 1.1.1.95). Catalysed by D-3-phosphoglycerate dehydrogenase / 2-oxoglutarate reductase: 133888846, 133895438, 133898695, 133925122, 133927152.
(2) 3-Phosphonooxypyruvate <=> O-Phospho-L-serine. O-Phospho-L-serine + 2-Oxoglutarate <=> 3-Phosphonooxypyruvate + L-Glutamate (R04173, EC 2.6.1.52). Catalysed by phosphoserine aminotransferase: 133911628, 133916890.
(3) O-Phospho-L-serine => L-Serine. O-Phospho-L-serine + H2O <=> L-Serine + Orthophosphate (R00582, EC 3.1.3.3). Catalysed by phosphoserine phosphatase: 133886577, 133900706.

Proline biosynthesis, glutamate => proline (module M00015, complete in this genome)
(1) L-Glutamate => L-Glutamyl 5-phosphate. ATP + L-Glutamate <=> ADP + L-Glutamyl 5-phosphate (R00239, EC 2.7.2.11). Catalysed by delta-1-pyrroline-5-carboxylate synthetase: 133884439, 133909148, 133924495, 133929002.
(2) L-Glutamyl 5-phosphate => L-Glutamate 5-semialdehyde. L-Glutamate 5-semialdehyde + Orthophosphate + NADP+ <=> L-Glutamyl 5-phosphate + NADPH + H+ (R03313, EC 1.2.1.41). Catalysed by delta-1-pyrroline-5-carboxylate synthetase: 133884439, 133909148, 133924495, 133929002.
(3) L-Glutamate 5-semialdehyde => (S)-1-Pyrroline-5-carboxylate. L-Glutamate 5-semialdehyde <=> (S)-1-Pyrroline-5-carboxylate + H2O (R03314). Non-enzymatic.
(4) (S)-1-Pyrroline-5-carboxylate => L-Proline. L-Proline + NADP+ <=> (S)-1-Pyrroline-5-carboxylate + NADPH + H+ (R01251, EC 1.5.1.2). Catalysed by pyrroline-5-carboxylate reductase: 133909589, 133921780, 133928472.

Arginine biosynthesis, ornithine => arginine (module M00844, complete in this genome)
(1) Carbamoyl phosphate + L-Ornithine => L-Citrulline. Carbamoyl phosphate + L-Ornithine <=> Orthophosphate + L-Citrulline (R01398, EC 2.1.3.3). Catalysed by ornithine carbamoyltransferase: 133919618, 133921429.
(2) L-Citrulline + L-Aspartate => N-(L-Arginino)succinate. ATP + L-Citrulline + L-Aspartate <=> AMP + Diphosphate + N-(L-Arginino)succinate (R01954, EC 6.3.4.5). Catalysed by argininosuccinate synthase: 133888418.
(3) N-(L-Arginino)succinate => L-Arginine + Fumarate. N-(L-Arginino)succinate <=> Fumarate + L-Arginine (R01086, EC 4.3.2.1). Catalysed by argininosuccinate lyase: 133911005, 133916260.

Cysteine biosynthesis, serine => cysteine (module M00021, complete in this genome)
(1) L-Serine => O-Acetyl-L-serine. L-Serine + Acetyl-CoA <=> O-Acetyl-L-serine + CoA (R00586, EC 2.3.1.30). Catalysed by serine O-acetyltransferase: 133885692, 133908623, 133910929, 133911525, 133912888, 133916730, 133919547, 133929889.
(2) O-Acetyl-L-serine + Hydrogen sulfide => L-Cysteine. O-Acetyl-L-serine + Hydrogen sulfide <=> L-Cysteine + Acetate (R00897, EC 2.5.1.47). Catalysed by cysteine synthase: 133905210, 133905876, 133908832, 133916641, 133922392, 133924209, 133926243, 133926905, 133930858; L-3-cyanoalanine synthase/ cysteine synthase: 133923895.

Phenylalanine biosynthesis, chorismate => phenylpyruvate => phenylalanine (module M00024, partly present)
(1) Chorismate => Prephenate. Reaction R01715 (133895651, 133898606, 133908814, 133921470, 133922542), as in step 1 of module M00910.
(2) Prephenate => Phenylpyruvate. Prephenate <=> Phenylpyruvate + H2O + CO2 (R01373, EC 4.2.1.51, 4.2.1.91). Catalysed by arogenate/prephenate dehydratase: 133888821, 133892735, 133897621, 133902225, 133902899, 133903804, 133907766, 133912238, 133916351, 133924157.
(3) Phenylpyruvate => L-Phenylalanine. L-Phenylalanine + 2-Oxoglutarate <=> Phenylpyruvate + L-Glutamate (R00694, EC 2.6.1.1, 2.6.1.9). Catalysed by aspartate aminotransferase, chloroplastic: 133920003, 133921012; histidinol-phosphate aminotransferase: 133919647, 133921407; aspartate aminotransferase, cytoplasmic: 133908794, 133921292; aspartate aminotransferase, mitochondrial: 133918707; bifunctional aspartate aminotransferase and glutamate/aspartate-prephenate aminotransferase: 133885701, 133928939.

Isoleucine biosynthesis, pyruvate => 2-oxobutanoate (module M00535, partly present)
(1) Pyruvate => (R)-2-Methylmalate. Reaction R07399. No gene is listed for this step.
(2) (R)-2-Methylmalate => 2-Methylmaleate. (R)-2-Methylmalate <=> 2-Methylmaleate + H2O (R03896, EC 4.2.1.35). Catalysed by 3-isopropylmalate/(R)-2-methylmalate dehydratase large subunit: 133918270, 133922767; 3-isopropylmalate/(R)-2-methylmalate dehydratase small subunit: 133919444, 133921628.
(3) 2-Methylmaleate => D-erythro-3-Methylmalate. 2-Methylmaleate + H2O <=> D-erythro-3-Methylmalate (R03898, EC 4.2.1.35). Catalysed by 3-isopropylmalate/(R)-2-methylmalate dehydratase large subunit: 133918270, 133922767; 3-isopropylmalate/(R)-2-methylmalate dehydratase small subunit: 133919444, 133921628.
(4) D-erythro-3-Methylmalate => 2-Oxobutanoate. 2-Oxobutanoate + CO2 + NADH + H+ <=> D-erythro-3-Methylmalate + NAD+ (R00994, EC 1.1.1.85). Catalysed by 3-isopropylmalate dehydrogenase: 133888131, 133925310.

Further reactions
  N-Acetyl-L-citrulline => L-Citrulline. N-Acetyl-L-citrulline + H2O <=> Acetate + L-Citrulline (R09107, EC 3.5.1.16). Catalysed by acetylornithine deacetylase: 133921497.
  L-Threonine => 2-Oxobutanoate. L-Threonine <=> 2-Oxobutanoate + Ammonia (R00996, EC 4.3.1.19). Catalysed by threonine dehydratase: 133913156, 133915595.
  L-Methionine => S-Adenosyl-L-methionine. Orthophosphate + Diphosphate + S-Adenosyl-L-methionine <=> ATP + L-Methionine + H2O (R00177, EC 2.5.1.6). Catalysed by S-adenosylmethionine synthetase: 133884278, 133900737, 133910659, 133911401, 133928386.
  L-Arginine => L-Ornithine + Urea. L-Arginine + H2O <=> L-Ornithine + Urea (R00551, EC 3.5.3.1). Catalysed by arginase: 133888823.
  O-Phospho-L-homoserine => L-Threonine. O-Phospho-L-homoserine + H2O <=> L-Threonine + Orthophosphate (R01466, EC 4.2.3.1). Catalysed by threonine synthase: 133884784, 133908534, 133918512, 133929347.
  D-Fructose 6-phosphate <=> D-Fructose 1,6-bisphosphate. ATP + D-Fructose 6-phosphate <=> ADP + D-Fructose 1,6-bisphosphate (R00756, EC 2.7.1.11). Catalysed by 6-phosphofructokinase 1: 133884698, 133885309, 133888452, 133896567, 133898432, 133903780, 133907573, 133908686, 133911831, 133920010, 133924396, 133926253, 133928583, 133929262, 133930852.
  D-Fructose 1,6-bisphosphate <=> D-Glyceraldehyde 3-phosphate. D-Fructose 1,6-bisphosphate <=> Glycerone phosphate + D-Glyceraldehyde 3-phosphate (R01068, EC 4.1.2.13). Catalysed by fructose-bisphosphate aldolase, class I: 133883260, 133887375, 133895426, 133900092, 133905530, 133906173, 133909414, 133926879, 133927009.
  3-(4-Hydroxyphenyl)pyruvate => L-Tyrosine. L-Tyrosine + 2-Oxoglutarate <=> 3-(4-Hydroxyphenyl)pyruvate + L-Glutamate (R00734, EC 2.6.1.1, 2.6.1.9). Catalysed by aspartate aminotransferase, chloroplastic: 133920003, 133921012; histidinol-phosphate aminotransferase: 133919647, 133921407; aspartate aminotransferase, cytoplasmic: 133908794, 133921292; aspartate aminotransferase, mitochondrial: 133918707; bifunctional aspartate aminotransferase and glutamate/aspartate-prephenate aminotransferase: 133885701, 133928939.
  L-Arogenate => L-Tyrosine. L-Arogenate + NADP+ <=> L-Tyrosine + CO2 + NADPH + H+ (R00733, EC 1.3.1.78). Catalysed by arogenate dehydrogenase (NADP+), plant: 133883674, 133926852, 133927366, 133927369, 133931309.
  D-Ribose 5-phosphate => 5-Phospho-alpha-D-ribose 1-diphosphate. ATP + D-Ribose 5-phosphate <=> AMP + 5-Phospho-alpha-D-ribose 1-diphosphate (R01049, EC 2.7.6.1). Catalysed by ribose-phosphate pyrophosphokinase: 133883291, 133917164, 133922752.
  3-Methyl-2-oxobutanoic acid => alpha-Isopropylmalate. alpha-Isopropylmalate + CoA <=> Acetyl-CoA + 3-Methyl-2-oxobutanoic acid + H2O (R01213, EC 2.3.3.13). Catalysed by 2-isopropylmalate synthase: 133886812, 133900431, 133904851.
  alpha-Isopropylmalate => (2R,3S)-3-Isopropylmalate. (2R,3S)-3-Isopropylmalate <=> alpha-Isopropylmalate (R10170, EC 4.2.1.33). Catalysed by 3-isopropylmalate/(R)-2-methylmalate dehydratase large subunit: 133918270, 133922767; 3-isopropylmalate/(R)-2-methylmalate dehydratase small subunit: 133919444, 133921628.
  (2R,3S)-3-Isopropylmalate => 4-Methyl-2-oxopentanoate. (2R,3S)-3-Isopropylmalate + NAD+ <=> 4-Methyl-2-oxopentanoate + CO2 + NADH + H+ (R10052, EC 1.1.1.85). Catalysed by 3-isopropylmalate dehydrogenase: 133888131, 133925310.
  L-Aspartate <=> Oxaloacetate. L-Aspartate + 2-Oxoglutarate <=> Oxaloacetate + L-Glutamate (R00355, EC 2.6.1.1). Catalysed by aspartate aminotransferase, chloroplastic: 133920003, 133921012; aspartate aminotransferase, cytoplasmic: 133908794, 133921292; aspartate aminotransferase, mitochondrial: 133918707.
  L-Aspartate => L-Asparagine. ATP + L-Aspartate + L-Glutamine + H2O <=> AMP + Diphosphate + L-Asparagine + L-Glutamate (R00578, EC 6.3.5.4). Catalysed by asparagine synthase (glutamine-hydrolysing): 133886718, 133904907, 133912265, 133916327, 133926645, 133930478.
  L-Glutamate => L-Glutamine. ATP + L-Glutamate + Ammonia <=> ADP + Orthophosphate + L-Glutamine (R00253, EC 6.3.1.2). Catalysed by glutamine synthetase: 133887845, 133911935, 133913155, 133914817, 133915597, 133916616, 133919740, 133921296, 133925158.
  L-Threonine <=> Glycine. L-Threonine <=> Glycine + Acetaldehyde (R00751, EC 4.1.2.48). Catalysed by threonine aldolase: 133888602, 133924584.
  Glycine <=> L-Serine. 5,10-Methylenetetrahydrofolate + Glycine + H2O <=> Tetrahydrofolate + L-Serine (R00945, EC 2.1.2.1). Catalysed by glycine hydroxymethyltransferase: 133900084, 133906296, 133909279, 133913266, 133915489, 133925504.
  L-Serine => Pyruvate. L-Serine <=> Pyruvate + Ammonia (R00220, EC 4.3.1.19). Catalysed by threonine dehydratase: 133913156, 133915595.
  2-Oxoglutarate <=> L-Glutamate. L-Alanine + 2-Oxoglutarate <=> Pyruvate + L-Glutamate (R00258, EC 2.6.1.2). Catalysed by alanine transaminase: 133893172, 133903067, 133903482, 133907138, 133907139; glutamate--glyoxylate aminotransferase: 133890036, 133892060.
  (S)-1-Pyrroline-5-carboxylate => L-Proline. L-Proline + NAD+ <=> (S)-1-Pyrroline-5-carboxylate + NADH + H+ (R01248, EC 1.5.1.2). Catalysed by pyrroline-5-carboxylate reductase: 133909589, 133921780, 133928472.
  O-Phospho-L-serine => L-Cysteine. O-Phospho-L-serine + Hydrogen sulfide <=> L-Cysteine + Orthophosphate (R07274, EC 2.5.1.47). Catalysed by cysteine synthase: 133905210, 133905876, 133908832, 133916641, 133922392, 133924209, 133926243, 133926905, 133930858.
  O-Acetyl-L-serine => S-Sulfo-L-cysteine. O-Acetyl-L-serine + Thiosulfate <=> S-Sulfo-L-cysteine + Acetate (R03132, EC 2.5.1.144). Catalysed by S-sulfo-L-cysteine synthase (O-acetyl-L-serine-dependent): 133908987.
  L-Histidinol => L-Histidine. L-Histidinol + 2 NAD+ + H2O <=> L-Histidine + 2 NADH + 2 H+ (R01158, EC 1.1.1.23). Catalysed by histidinol dehydrogenase: 133913461, 133915305.
  L-Leucine <=> 4-Methyl-2-oxopentanoate. L-Leucine + 2-Oxoglutarate <=> 4-Methyl-2-oxopentanoate + L-Glutamate (R01090, EC 2.6.1.42). Catalysed by branched-chain amino acid aminotransferase: 133903592, 133907291, 133911960, 133916591, 133924745.

Other genes on the map
  133908489: glutamate synthase 1 [NADH], chloroplastic-like isoform X1 [K00264; EC 1.4.1.14]
  133918129: glutamate synthase 1 [NADH], chloroplastic isoform X1 [K00264; EC 1.4.1.14]
  133929376: glutamate synthase 2 [NADH], chloroplastic-like isoform X1 [K00264; EC 1.4.1.14]

Modules complete in this genome
  Lysine biosynthesis, DAP aminotransferase pathway, aspartate => lysine (M00527)
  Valine/isoleucine biosynthesis, pyruvate => valine / 2-oxobutanoate => isoleucine (M00019)
  Serine biosynthesis, glycerate-3P => serine (M00020)
  Cysteine biosynthesis, serine => cysteine (M00021)
  Shikimate pathway, phosphoenolpyruvate + erythrose-4P => chorismate (M00022)
  Tryptophan biosynthesis, chorismate => tryptophan (M00023)
  Histidine biosynthesis, PRPP => histidine (M00026)
  Ornithine biosynthesis, glutamate => ornithine (M00028)
  Tyrosine biosynthesis, chorismate => arogenate => tyrosine (M00040)
  Citrate cycle, first carbon oxidation, oxaloacetate => 2-oxoglutarate (M00010)
  Glycolysis, core module involving three-carbon compounds (M00002)
  PRPP biosynthesis, ribose-5P => PRPP (M00005)
  Pentose phosphate pathway, non-oxidative phase, fructose-6P => ribose-5P (M00007)
  Proline biosynthesis, glutamate => proline (M00015)
  Methionine biosynthesis, aspartate => homoserine => methionine (M00017)
  Threonine biosynthesis, aspartate => homoserine => threonine (M00018)
  Isoleucine biosynthesis, threonine => 2-oxobutanoate => isoleucine (M00570)
  Leucine biosynthesis, 2-oxoisovalerate => 2-oxoisocaproate (M00432)
  Arginine biosynthesis, ornithine => arginine (M00844)
  Phenylalanine biosynthesis, chorismate => arogenate => phenylalanine (M00910)
